Aminoacyl-tRNA biosynthesis in an organism or community that the file does not name
Subsystem of new_model_v2 (LewisLabUCSD/celegans_reconciliation), a genome-scale metabolic model of an organism or community that the file does not name. It holds 41 reactions and 35 genes.

- ATP + L-Tyrosine + tRNA(Tyr) → AMP + Diphosphate + L-Tyrosyl-tRNA(Tyr) in the cytosol. L-Tyrosine:tRNA(Tyr) ligase (AMP-forming), encoded by Y105E8A.19.
- ATP + L-Tyrosine + tRNA(Tyr) → Diphosphate + AMP + L-Tyrosyl-tRNA(Tyr) in the mitochondrion. L-Tyrosine:tRNA(Tyr) ligase (AMP-forming), encoded by Y105E8A.19.
- ATP + L-Methionine + tRNA(Met) → AMP + Diphosphate + L-Methionyl-tRNA (Met) in the cytosol. L-Methionine:tRNAMet ligase (AMP-forming), encoded by F58B3.5 or Y105E8A.20.
- ATP + L-Methionine + tRNA(Met) → Diphosphate + AMP + L-Methionyl-tRNA (Met) in the mitochondrion. L-Methionine:tRNAMet ligase (AMP-forming), encoded by Y105E8A.20.
- ATP + L-Serine + tRNA(Ser) → AMP + Diphosphate + L-Seryl-tRNA(Ser) in the cytosol. L-Serine:tRNA(Ser) ligase (AMP-forming), encoded by C47E12.1.
- ATP + L-Serine + tRNA(Ser) → Diphosphate + AMP + L-Seryl-tRNA(Ser) in the mitochondrion. L-Serine:tRNA(Ser) ligase (AMP-forming), encoded by W03B1.4.
- ATP + L-Serine + tRNA(Sec) → AMP + Diphosphate + L-Seryl-tRNA(Sec) in the cytosol. L-serine:tRNASec ligase (AMP-forming), encoded by C47E12.1.
- ATP + L-Aspartate + tRNA(Asp) → AMP + Diphosphate + L-Aspartyl-tRNA(Asp) in the cytosol. L-Aspartate:tRNA(Asp) ligase (AMP-forming), encoded by B0464.1.
- ATP + L-Aspartate + tRNA(Asp) → Diphosphate + AMP + L-Aspartyl-tRNA(Asp) in the mitochondrion. L-Aspartate:tRNA(Asp) ligase (AMP-forming), encoded by F10C2.6.
- ATP + Glycine + tRNA(Gly) → AMP + Diphosphate + Glycyl-tRNA(Gly) in the cytosol. glycine:tRNA(Gly) ligase (AMP-forming), encoded by T10F2.1.
- ATP + Glycine + tRNA(Gly) → Diphosphate + AMP + Glycyl-tRNA(Gly) in the mitochondrion. glycine:tRNA(Gly) ligase (AMP-forming), encoded by T10F2.1.
- ATP + L-Proline + tRNA(Pro) → AMP + Diphosphate + L-Prolyl-tRNA(Pro) in the cytosol. L-proline:tRNA(Pro) ligase (AMP-forming), encoded by T20H4.3.
- ATP + L-Proline + tRNA(Pro) → Diphosphate + AMP + L-Prolyl-tRNA(Pro) in the mitochondrion. L-proline:tRNA(Pro) ligase (AMP-forming), encoded by T27F6.5.
- ATP + L-Cysteine + tRNA(Cys) → AMP + Diphosphate + L-Cysteinyl-tRNA(Cys) in the cytosol. L-Cysteine:tRNA(Cys) ligase (AMP-forming), encoded by Y23H5A.7.
- ATP + L-Cysteine + tRNA(Cys) → Diphosphate + AMP + L-Cysteinyl-tRNA(Cys) in the mitochondrion. L-Cysteine:tRNA(Cys) ligase (AMP-forming), encoded by Y23H5A.7.
- ATP + L-Glutamine + tRNA(Gln) → AMP + Diphosphate + L-Glutaminyl-tRNA(Gln) in the cytosol. L-Glutamine:tRNA(Gln) ligase (AMP-forming), encoded by Y41E3.4.
- ATP + L-Asparagine + tRNA(Asn) → AMP + Diphosphate + L-Asparaginyl-tRNA(Asn) in the cytosol. L-Asparagine:tRNA(Asn) ligase (AMP-forming), encoded by F22D6.3.
- ATP + L-Asparagine + tRNA(Asn) → Diphosphate + AMP + L-Asparaginyl-tRNA(Asn) in the mitochondrion. L-Asparagine:tRNA(Asn) ligase (AMP-forming), encoded by Y66D12A.23.
- ATP + L-Arginine + tRNA(Arg) → AMP + Diphosphate + L-Arginyl-tRNA(Arg) in the cytosol. L-Arginine:tRNA(Arg) ligase (AMP-forming), encoded by F26F4.10.
- ATP + L-Arginine + tRNA(Arg) → Diphosphate + AMP + L-Arginyl-tRNA(Arg) in the mitochondrion. L-Arginine:tRNA(Arg) ligase (AMP-forming), encoded by C29H12.1.
- ATP + L-Tryptophan + tRNA(Trp) → AMP + Diphosphate + L-Tryptophanyl-tRNA(Trp) in the cytosol. L-Tryptophan -tRNA(Trp) ligase (AMP-forming), encoded by Y80D3A.1.
- ATP + tRNA(Trp) + L-Tryptophan → Diphosphate + AMP + L-Tryptophanyl-tRNA(Trp) in the mitochondrion. L-Tryptophan -tRNA(Trp) ligase (AMP-forming), encoded by C34E10.4.
- ATP + L-Phenylalanine + tRNA(Phe) → AMP + Diphosphate + L-Phenylalanyl-tRNA(Phe) in the cytosol. L-Phenylalanine:tRNA(Ala) ligase (AMP-forming), encoded by T08B2.9 and F22B5.9.
- ATP + L-Phenylalanine + tRNA(Phe) → Diphosphate + AMP + L-Phenylalanyl-tRNA(Phe) in the mitochondrion. L-Phenylalanine:tRNA(Ala) ligase (AMP-forming), encoded by Y60A3A.13.
- ATP + L-Histidine + tRNA(His) → AMP + Diphosphate + L-Histidyl-tRNA(His) in the cytosol. L-Histidine:tRNA(His) ligase (AMP-forming), encoded by T11G6.1.
- ATP + L-Histidine + tRNA(His) → Diphosphate + AMP + L-Histidyl-tRNA(His) in the mitochondrion. L-Histidine:tRNA(His) ligase (AMP-forming), encoded by T11G6.1.
- ATP + L-Threonine + tRNA(Thr) → AMP + Diphosphate + L-Threonyl-tRNA(Thr) in the cytosol. L-Threonine:tRNA(Thr) ligase (AMP-forming), encoded by C47D12.6.
- ATP + L-Threonine + tRNA(Thr) → Diphosphate + AMP + L-Threonyl-tRNA(Thr) in the mitochondrion. L-Threonine:tRNA(Thr) ligase (AMP-forming), encoded by C47D12.6.
- ATP + L-Leucine + tRNA(Leu) → AMP + Diphosphate + L-Leucyl-tRNA(Leu) in the cytosol. L-Leucine:tRNA(Leu) ligase (AMP-forming), encoded by R74.1.
- ATP + L-Leucine + tRNA(Leu) → Diphosphate + AMP + L-Leucyl-tRNA(Leu) in the mitochondrion. L-Leucine:tRNA(Leu) ligase (AMP-forming), encoded by ZK524.3.
- ATP + L-Isoleucine + tRNA(Ile) → AMP + Diphosphate + L-Isoleucyl-tRNA(Ile) in the cytosol. L-Isoleucine:tRNA(Ile) ligase (AMP-forming), encoded by R11A8.6.
- ATP + L-Isoleucine + tRNA(Ile) → Diphosphate + AMP + L-Isoleucyl-tRNA(Ile) in the mitochondrion. L-Isoleucine:tRNA(Ile) ligase (AMP-forming), encoded by C25A1.7.
- ATP + L-Lysine + tRNA(Lys) → AMP + Diphosphate + L-Lysine-tRNA (Lys) in the cytosol. L-Lysine:tRNALys ligase (AMP-forming), encoded by T02G5.9.
- ATP + L-Lysine + tRNA(Lys) → Diphosphate + AMP + L-Lysine-tRNA (Lys) in the mitochondrion. L-Lysine:tRNALys ligase (AMP-forming), encoded by T02G5.9.
- ATP + L-Alanine + tRNA(Ala) → AMP + Diphosphate + L-Alanyl-tRNA(Ala) in the cytosol. L-Alanine:tRNA(Ala) ligase (AMP-forming), encoded by F28H1.3.
- ATP + L-Alanine + tRNA(Ala) → Diphosphate + AMP + L-Alanyl-tRNA(Ala) in the mitochondrion. L-Alanine:tRNA(Ala) ligase (AMP-forming), encoded by W02B12.6.
- ATP + tRNA(Val) + L-Valine → AMP + Diphosphate + L-Valyl-tRNA(Val) in the cytosol. L-Valine:tRNAVal ligase (AMP-forming), encoded by vars-2.
- ATP + L-Valine + tRNA(Val) → Diphosphate + AMP + L-Valyl-tRNA(Val) in the mitochondrion. L-Valine:tRNAVal ligase (AMP-forming), encoded by ZC513.4.
- ATP + Selenocysteine + tRNA(Sec) → AMP + Diphosphate + L-Selenocysteinyl-tRNA(Sec) in the cytosol. Selenocysteine:tRNASec ligase (AMP-forming), encoded by C47E12.1.
- ATP + L-Glutamate + tRNA(Gln) → Diphosphate + AMP + L-Glutamyl-tRNA(Gln) in the mitochondrion. L-Glutamate:tRNA(Gln) ligase, encoded by unknown gene.
- H2O + ATP + L-Glutamyl-tRNA(Gln) + L-Glutamine ⇌ H+ + ADP + Phosphate + L-Glutamate + L-Glutaminyl-tRNA(Gln) in the mitochondrion. Glu-tRNA(Gln):L-glutamine amido-ligase, encoded by C39B5.6 and Y66D12A.7 and Y41D4A.6.